AGORA2 Salmonella enterica subsp enterica serovar Enteritidis str CHS44: Purine catabolism
Organism: Salmonella enterica subsp enterica serovar Enteritidis str CHS44
17 reactions and 23 genes.

- 5-amino-1-(5-phospho-D-ribosyl)imidazole-4-carboxylate + H+ → 5-amino-1-(5-phospho-D-ribosyl)imidazole + CO2 in the cytosol. 5aizc decarboxylase (EC 4.1.1.21), encoded by (SEECHS44_RS31270 and SEECHS44_RS31275) or SEECHS44_RS31275 or SEECHS44_RS31270.
- 5-Hydroxyisourate + H2O ⇌ 5-Hydroxy-2-oxo-4-ureido-2,5-dihydro-1H-imidazole-5-carboxylate + H+ in the cytosol. 5-Hydroxyisourate amidohydrolase, encoded by WP_000459957.1 or WP_000126602.1 or SEECHS44_RS46080.
- Adenosine + H2O + H+ → Inosine + Ammonium in the cytosol. Adenosine Deaminase (EC 3.5.4.4), encoded by WP_000565571.1 or SEECHS44_RS45740.
- Inosine + phosphate ⇌ Hypoxanthine + alpha-D-Ribose 1-phosphate in the cytosol. Purine-Nucleoside Phosphorylase (Inosine) (EC 2.4.2.1, 2.4.2.15), encoded by SEECHS44_RS26535 or SEECHS44_RS24830 or (WP_000224865.1 or WP_001119748.1).
- Deoxyinosine + phosphate ⇌ 2-Deoxy-D-ribose 1-phosphate + Hypoxanthine in the cytosol. Purine-Nucleoside Phosphorylase (Deoxyinosine) (EC 2.4.2.1, 2.4.2.4), encoded by SEECHS44_RS26535 or SEECHS44_RS24830 or (WP_000224865.1 or WP_001119748.1).
- 2-deoxyadenosine + phosphate ⇌ 2-Deoxy-D-ribose 1-phosphate + Adenine in the cytosol. Purine-Nucleoside Phosphorylase (Deoxyadenosine) (EC 2.4.2.1), encoded by SEECHS44_RS26535 or SEECHS44_RS24830 or (WP_001119748.1 or WP_000224865.1).
- Deoxyguanosine + phosphate ⇌ 2-Deoxy-D-ribose 1-phosphate + Guanine in the cytosol. Purine-Nucleoside Phosphorylase (Deoxyguanosine) (EC 2.4.2.1, 2.4.2.4), encoded by SEECHS44_RS26535 or SEECHS44_RS24830 or (WP_001119748.1 or WP_000224865.1).
- Guanine + H2O + H+ → Ammonium + Xanthine in the cytosol. Guanine Deaminase (EC 3.5.4.3), encoded by SEECHS44_RS45740 or WP_000565571.1.
- 5-Phospho-alpha-D-ribose 1-diphosphate + Xanthine → Diphosphate + Xanthosine 5-phosphate in the cytosol. xanthine phosphoribosyltransferase (EC 2.4.2.22, 2.4.2.8), encoded by SEECHS44_RS28960 or SEECHS44_RS25850 or WP_001292018.1.
- Guanosine + phosphate ⇌ Guanine + alpha-D-Ribose 1-phosphate in the cytosol. Purine-Nucleoside Phosphorylase (Guanosine) (EC 2.4.2.1, 2.4.2.15), encoded by SEECHS44_RS26535 or SEECHS44_RS24830 or (WP_001119748.1 or WP_000224865.1).
- Nebularine + phosphate ⇌ Purine + alpha-D-Ribose 1-phosphate in the cytosol. Purine nucleoside:orthophosphate ribosyltransferase, encoded by WP_000224865.1 or WP_001119748.1.
- Adenosine + H2O → Adenine + D-ribose in the cytosol. adenosine hydrolase (EC 3.2.2.8), encoded by SEECHS44_RS38875.
- Allantoin + H2O → allantoate + H+ in the cytosol. allantoinase (EC 3.5.2.5), encoded by SEECHS44_RS31325.
- allantoate + H2O ⇌ (-)-Ureidoglycolate + Urea in the cytosol. Allantoate amidinohydrolase (EC 3.5.3.4), encoded by WP_000195683.1.
- NAD+ + (-)-Ureidoglycolate → H+ + NADH + Oxalureate in the cytosol. ureidoglycolate dehydrogenase (EC 1.1.1.154), encoded by (SEECHS44_RS31300 or WP_000703943.1 or WP_000104231.1) or (SEECHS44_RS31300 or WP_000104231.1 or WP_000703943.1).
- NADP+ + (-)-Ureidoglycolate ⇌ H+ + NADPH + Oxalureate in the cytosol. (S)-urdglyc[c]:nad[c]P+ oxidoreductase (EC 1.1.1.154), encoded by (WP_000104231.1 or WP_000703943.1 or SEECHS44_RS31300) or (SEECHS44_RS31300 or WP_000703943.1 or WP_000104231.1).
- H2O + IMP → Inosine + phosphate in the cytosol. 5-Nucleotidase (IMP) (EC 3.1.3.5, 3.1.3.99), encoded by SEECHS44_RS31465 or SEECHS44_RS26825 or SEECHS44_RS29470.

Genes: SEECHS44_RS31270, SEECHS44_RS31275, WP_000459957.1, WP_000126602.1, SEECHS44_RS46080, WP_000565571.1, SEECHS44_RS45740, SEECHS44_RS38875, WP_000195683.1, SEECHS44_RS31325, SEECHS44_RS31465, SEECHS44_RS26825, SEECHS44_RS29470, WP_000224865.1, WP_001119748.1, SEECHS44_RS26535, SEECHS44_RS24830, SEECHS44_RS31300, WP_000703943.1, WP_000104231.1, SEECHS44_RS28960, SEECHS44_RS25850, WP_001292018.1